Glutamate metabolism in Blautia hydrogenotrophica DSM 10507
Subsystem of EMBL GEMs Blautia hydrogenotrophica DSM 10507, a genome-scale metabolic model of Blautia hydrogenotrophica DSM 10507. It holds 5 reactions and 4 genes.
The model file names no subsystems; reactions are grouped by the subsystem or pathway that their identifiers have in BiGG, VMH, KEGG or MetaCyc, so a group may be only a fragment of its pathway.

reaction | equation | compartment | EC | gene rule | PMID
GLUNpp: Glutaminase | L-Glutamine + H2O => L-Glutamate + Ammonium | periplasm | 6.3.5.5 | BLHYD_RS04955 | -
GLNS: Glutamine synthetase | ATP + L-Glutamate + Ammonium => ADP + L-Glutamine + H+ + Phosphate | cytosol | 6.3.1.2 | BLHYD_RS09435 or BLHYD_RS09430 | -
GLUN: Glutaminase | L-Glutamine + H2O => L-Glutamate + Ammonium | cytosol | 6.3.5.5 | BLHYD_RS04955 | -
GLUDxi: Glutamate dehydrogenase  NAD | L-Glutamate + H2O + NAD+ => 2-Oxoglutarate + H+ + NADH + Ammonium | cytosol | 1.4.1.4 | gdhA | -
GLUDy: Glutamate dehydrogenase (NADP) | L-Glutamate + H2O + NADP+ <=> 2-Oxoglutarate + H+ + NADPH + Ammonium | cytosol | 1.4.1.4 | gdhA | -